AminoAcids NitrogenMetabolism in an organism that the file does not name
Subsystem of OptFlux repository model iTH366, a genome-scale metabolic model of an organism that the file does not name. It holds 8 reactions and 7 genes.

reaction | equation | compartment | EC | gene rule | PMID
GLUDxi: glutamate_dehydrogenase | L Glutamate + H2O_H2O + NAD+ => 2 Oxoglutarate + H_H + Nicotinamide adenine dinucleotide reduced + Ammonium_H4N | cytosol | 1.4.1.2 | PF08_0132 | -
GLUDy: glutamate dehydrogenase (NADP+) | L Glutamate + H2O_H2O + NADP+ <=> 2 Oxoglutarate + H_H + Nicotinamide adenine dinucleotide phosphate reduced + Ammonium_H4N | cytosol | 1.4.1.4 | PF14_0164 | -
CBPSam: Carbamoyl-phosphate synthase (ammonia) | 2 ATP_C10H12N5O13P3 + Bicarbonate_CHO3 + Ammonium_H4N => 2 ADP_C10H12N5O10P2 + Carbamoyl phosphate + 2 H_H + Phosphate_HO4P | cytosol | 6.3.4.16 | PF13_0044 | -
GLNS: Glutamate-ammonia_ligase | ATP_C10H12N5O13P3 + L Glutamate + Ammonium_H4N => ADP_C10H12N5O10P2 + L Glutamine + H_H + Phosphate_HO4P | cytosol | 6.3.1.2 | PFI1110w | -
GLUDy_ap: glutamate dehydrogenase (NADP+) | L Glutamate + H2O_H2O + NADP+ <=> 2 Oxoglutarate + H_H + Nicotinamide adenine dinucleotide phosphate reduced + Ammonium_H4N | apicoplast | 1.4.1.4 | PF14_0286 | -
1_7_1_1_mt: nitrate reductase (NADH) | H_H + Nitrate_NO3 + Nicotinamide adenine dinucleotide reduced => H2O_H2O + Nitrite_NO2 + NAD+ | mitochondria | 1.7.1.1 | PF13_0353 | -
NTRIR2x_mt: nitrite reductase [NAD(P)H] | 5 H_H + 3 Nicotinamide adenine dinucleotide reduced + Nitrite_NO2 => 2 H2O_H2O + 3 NAD+ + Ammonium_H4N | mitochondria | 1.7.1.4 | PF07_0085 | -
1_7_1_3_mt: nitrate reductase (NADPH) | H_H + Nitrate_NO3 + Nicotinamide adenine dinucleotide phosphate reduced => H2O_H2O + Nitrite_NO2 + NADP+ | mitochondria | 1.7.1.3 | PF13_0353 | -